Glycerophospholipid metabolism in Gardnerella vaginalis
Subsystem of 2702.105 (emmamglass/bacterialvaginosis_interactions), a genome-scale metabolic model of Gardnerella vaginalis. It holds 7 reactions and 6 genes.
The model file names no subsystems; reactions are grouped by the subsystem or pathway that their identifiers have in BiGG, VMH, KEGG or MetaCyc, so a group may be only a fragment of its pathway.
Gene identifiers with a prefix, such as gvg:HMPREF0421_20811, appear to be sequence matches in KEGG and can belong to other species.

reaction | equation | compartment | EC | gene rule | PMID
CTP:phosphatidate cytidyltransferase | CTP + 1,2-diacyl-sn-glycerol 3-phosphate <=> PPi + CDP-diacylglycerol | cytosol | 2.7.7.41 | gvg:HMPREF0421_20811 | -
Cdp-Diacylglycerol:Phosphatidylglycerol 3-Phosphatidyltransferase | CDP-diacylglycerol + Phosphatidylglycerol <=> Cardiolipin + CMP + H+ | cytosol | 2.7.8.- | gvg:HMPREF0421_20814 | -
CDPdiacylglycerol:sn-glycerol-3-phosphate 3-phosphatidyltransferase | Glycerol-3-phosphate + CDP-diacylglycerol <=> Phosphatidylglycerophosphate + CMP + H+ | cytosol | 2.7.8.5 | gvg:HMPREF0421_20860 or gvg:HMPREF0421_20870 | -
1.1.1.8-RXN | NAD + Glycerol-3-phosphate <=> NADH + H+ + Glycerone-phosphate | cytosol | 1.1.1.8, 1.1.1.94 | gvg:HMPREF0421_20312 | -
Glycerol-3-Phosphate Dehydrogenase (Nad(P)+)-(Nadp) | NADP + Glycerol-3-phosphate <=> NADPH + H+ + Glycerone-phosphate | cytosol | 1.1.1.94 | gvg:HMPREF0421_20312 | -
Phsophatidyl-L-serine carboxy-lyase | ps_BS + H+ <=> Phosphatidylethanolamine + CO2 | cytosol | 4.1.1.65 | tts:Ththe16_1193 | -
CTP:sn-glycerol-3-phosphate cytidylyltransferase | CTP + Glycerol-3-phosphate <=> PPi + CDPglycerol | cytosol | 2.7.7.39 | - | -